Gut microbiome atlas model msp_0574c: Drug metabolism - other enzymes
Organism: Fusobacterium necrophorum (metagenomic species pangenome msp_0574c)
11 reactions.
The model file names no subsystems; reactions are grouped by the subsystem or pathway that their identifiers have in BiGG, VMH, KEGG or MetaCyc, so a group may be only a fragment of its pathway.

1. 5'-deoxy-5-fluorocytidine aminohydrolase, EC 3.5.4.5
   NH3 + Doxifluridine → H2O + H+ + 5'-Deoxy-5-fluorocytidine  (cytosol)

2. 5,6-dihydro-5-fluorouracil amidohydrolase, EC 3.5.2.2
   H2O + 5-Fluorodihydrouracil → H+ + 2-Fluoro-3-ureidopropionic acid  (cytosol)

3. 5-fluorouridine:phosphate alpha-D-ribosyltransferase, EC 2.4.2.3
   Ribose 1-phosphate + 5-FU ⇌ Phosphate + H+ + 5-Fluorouridine  (cytosol)

4. ATP:5-fluorouridine 5'-phosphotransferase, EC 2.7.1.48
   ATP + 5-Fluorouridine ⇌ ADP + 5-Fluorouridine monophosphate  (cytosol)

5. 5-fluorouridine monophosphate:diphosphate, EC 2.4.2.10
   PRPP + 5-FU → PPi + 5-Fluorouridine monophosphate  (cytosol)

6. ATP:5-fluorodeoxyuridine 5'-phosphotransferase, EC 2.7.1.21
   ATP + Floxuridine → ADP + 5-Fluorodeoxyuridine monophosphate  (cytosol)

7. 6-thioinosine 5'-monophosphate:diphosphate, EC 2.4.2.8
   PRPP + Mercaptopurine ⇌ PPi + 6-Thioinosine 5'-monophosphate  (cytosol)

8. 6-thioinosine 5'-monophosphate:NAD+ oxidoreductase, EC 1.1.1.205
   H2O + NAD + 6-Thioinosine 5'-monophosphate ⇌ NADH + H+ + 6-Thioxanthine 5'-monophosphate  (cytosol)

9. 6-methylthiopurine 5'-monophosphate ribonucleotide:diphosphate, EC 2.4.2.8
   PRPP + 6-Methylmercaptopurine → PPi + 6-Methylthioinosine-5'-monophosphate  (cytosol)

10. 6-thioguanosine monophosphate:diphosphate, EC 2.4.2.8
   PRPP + Thioguanine ⇌ PPi + 6-Thioguanosine monophosphate  (cytosol)

11. 6-thioxanthine 5'-monophosphate:L-glutamine amido-ligase, EC 6.3.5.2
   PPi + AMP + L-Glutamate + H+ + 6-Thioguanosine monophosphate → H2O + ATP + L-Glutamine + 6-Thioxanthine 5'-monophosphate  (cytosol)